pyrimidine deoxyribonucleosides salvage in an organism or community that the file does not name
Subsystem of GCA_000026225.1 (dienerlab/2026_strain_course), a genome-scale metabolic model of an organism or community that the file does not name. It holds 12 reactions and 3 genes.

reaction | equation | compartment | EC | gene rule | PMID
ATP:adenosine 5'-phosphotransferase | ATP + Adenosine → H+ + ADP + AMP | cytosol | 2.7.1.74 | - | -
ATP:thymidine 5'-phosphotransferase | ATP + Thymidine → H+ + ADP + dTMP | cytosol | 2.7.1.145, 2.7.1.21 | CU928158_2_1620 | -
TMDSf | 5-10-Methylenetetrahydrofolate + dUMP + FMNH2 ⇌ H+ + FMN + Tetrahydrofolate + dTMP | cytosol | 2.1.1.45 | CU928158_2_2627 | -
ATP:deoxycitidine 5'-phosphotransferase | ATP + Deoxycytidine → H+ + ADP + dCMP | cytosol | 2.7.1.74 | - | -
Cytidine aminohydrolase | H2O + H+ + Cytidine → NH3 + Uridine | cytosol | 3.5.4.5 | CU928158_2_2116 | -
NTP:deoxycitidine 5'-phosphotransferase | NTP + Deoxycytidine → H+ + NDP + dCMP | cytosol | 2.7.1.74 | - | -
Deoxycytidine aminohydrolase | H2O + H+ + Deoxycytidine → NH3 + Deoxyuridine | cytosol | 3.5.4.5 | CU928158_2_2116 | -
ATP:deoxyuridine 5'-phosphotransferase | ATP + Deoxyuridine → H+ + ADP + dUMP | cytosol | 2.7.1.145, 2.7.1.21 | CU928158_2_1620 | -
5,10-Methylenetetrahydrofolate:dUMP C-methyltransferase | 5-10-Methylenetetrahydrofolate + dUMP → Dihydrofolate + dTMP | cytosol | 2.1.1.45 | CU928158_2_2627 | -
ATP:deoxynucleoside 5'-phosphotransferase | ATP + Deoxynucleoside ⇌ ADP + Deoxynucleoside 5'-phosphate | cytosol | 2.7.1.145, 2.7.1.21 | CU928158_2_1620 | -
5'-deoxy-5-fluorocytidine aminohydrolase | H2O + H+ + 5'-Deoxy-5-fluorocytidine → NH3 + Doxifluridine | cytosol | 3.5.4.5 | CU928158_2_2116 | -
ATP:5-fluorodeoxyuridine 5'-phosphotransferase | ATP + Floxuridine → ADP + 5-Fluorodeoxyuridine monophosphate | cytosol | 2.7.1.145, 2.7.1.21 | CU928158_2_1620 | -